Nitrogen metabolism in Escherichia coli NE098
Subsystem of AGORA2 Escherichia coli NE098, a genome-scale metabolic model of Escherichia coli NE098, version 2.01. It holds 7 reactions and 6 genes.

reaction | equation | compartment | EC | gene rule | PMID
CBMTHL: carbamate hydro-lyase | Cyanate + H2O → Carbamate | cytosol | 4.2.1.104 | BC02_RS02770 or WP_000616247.1 | -
CBMTHL2: carbamate hydro-lyase | Carbamate + 2 H+ ⇌ CO2 + Ammonium | cytosol | 4.2.1.104 | WP_000616247.1 or BC02_RS02770 | -
CYNTCNL: Cyanate C-N-lyase | Cyanate + H+ + Bicarbonate ⇌ Carbamate + CO2 | cytosol | - | BC02_RS02770 or WP_000616247.1 | -
HAMNOR: NADH:hydroxylamine oxidoreductase | H2O + NAD+ + Ammonium ⇌ 2 H+ + Hydroxylamine + NADH | cytosol | - | WP_000458817.1 or BC02_RS05815 | -
NODOx: nitric oxide dioxygenase | NADH + 2 Nitric oxide + 2 O2 → H+ + NAD+ + 2 Nitrate | cytosol | 1.14.12.17 | 1005486.3.3400_88.peg | -
NODOy: nitric oxide dioxygenase | NADPH + 2 Nitric oxide + 2 O2 → H+ + NADP+ + 2 Nitrate | cytosol | 1.14.12.17 | 1005486.3.3400_88.peg | -
UGLYCH: Ureidoglycolate hydrolase | H2O + 2 H+ + (-)-Ureidoglycolate → CO2 + glyoxylate + 2 Ammonium | cytosol | 3.5.3.19 | BC02_RS03675 | -

Genes: BC02_RS02770, WP_000616247.1, WP_000458817.1, BC02_RS05815, 1005486.3.3400_88.peg, BC02_RS03675